Carbon fixation in photosynthetic organisms - Lactococcus lactis subsp. cremoris UC509.9
KEGG pathway lli00710
Organism: Lactococcus lactis subsp. cremoris UC509.9 (Prokaryotes > Bacteria > Bacilli > Lactococcus)
Genes are placed on KEGG's reference pathway by orthology. The organism may not use every step.
Class: Metabolism > Energy metabolism

## Reductive pentose phosphate cycle (Calvin cycle) (module M00165, partly present)
1) CO2 + D-Ribulose 1,5-bisphosphate => 3-Phospho-D-glycerate. Reaction R00024. No gene is listed for this step.
2) 3-Phospho-D-glycerate => 3-Phospho-D-glyceroyl phosphate. ATP + 3-Phospho-D-glycerate <=> ADP + 3-Phospho-D-glyceroyl phosphate (R01512, EC 2.7.2.3). Catalysed by phosphoglycerate kinase: pgk (uc509_0247).
3) 3-Phospho-D-glyceroyl phosphate => D-Glyceraldehyde 3-phosphate. D-Glyceraldehyde 3-phosphate + Orthophosphate + NAD+ <=> 3-Phospho-D-glyceroyl phosphate + NADH + H+ (R01061, EC 1.2.1.12). Catalysed by glyceraldehyde 3-phosphate dehydrogenase (phosphorylating): gapA (uc509_2221).
4) D-Glyceraldehyde 3-phosphate <=> Glycerone phosphate (R01015, EC 5.3.1.1). Catalysed by triosephosphate isomerase (TIM): tpiA (uc509_1144).
5) D-Glyceraldehyde 3-phosphate + Glycerone phosphate => D-Fructose 1,6-bisphosphate. D-Fructose 1,6-bisphosphate <=> Glycerone phosphate + D-Glyceraldehyde 3-phosphate (R01068, EC 4.1.2.13). Catalysed by fructose-bisphosphate aldolase, class II: fbaA (uc509_1883).
6) D-Fructose 1,6-bisphosphate => D-Fructose 6-phosphate. Reaction R00762. No gene is listed for this step.
7) D-Fructose 6-phosphate + D-Glyceraldehyde 3-phosphate <=> D-Erythrose 4-phosphate + D-Xylulose 5-phosphate (R01067, EC 2.2.1.1). Catalysed by transketolase: tkt (uc509_1571).
8) D-Erythrose 4-phosphate + Glycerone phosphate => Sedoheptulose 1,7-bisphosphate. Sedoheptulose 1,7-bisphosphate <=> Glycerone phosphate + D-Erythrose 4-phosphate (R01829, EC 4.1.2.13). Catalysed by fructose-bisphosphate aldolase, class II: fbaA.
9) From the product of step 7: D-Erythrose 4-phosphate + D-Fructose 6-phosphate => Sedoheptulose 7-phosphate + D-Glyceraldehyde 3-phosphate. Reaction R08575. No gene is listed for this step.
10) From the product of step 8: Sedoheptulose 1,7-bisphosphate => Sedoheptulose 7-phosphate. Reaction R01845. No gene is listed for this step.
11) Sedoheptulose 7-phosphate + D-Glyceraldehyde 3-phosphate <=> D-Ribose 5-phosphate + D-Xylulose 5-phosphate (R01641, EC 2.2.1.1). Catalysed by transketolase: tkt.
12) D-Ribose 5-phosphate <=> D-Ribulose 5-phosphate (R01056, EC 5.3.1.6). Catalysed by ribose 5-phosphate isomerase A: rpiA (uc509_2204); ribose 5-phosphate isomerase B: rpiB (uc509_1498).
13) From the product of step 11: D-Xylulose 5-phosphate => D-Ribulose 5-phosphate. D-Ribulose 5-phosphate <=> D-Xylulose 5-phosphate (R01529, EC 5.1.3.1). Catalysed by ribulose-phosphate 3-epimerase: rpe2 (uc509_1499), rpe2 (uc509_1901).
14) D-Ribulose 5-phosphate => D-Ribulose 1,5-bisphosphate. Reaction R01523. No gene is listed for this step.
